One subsystem of filtered-Reactions.tbl (DriesClose/Validation-PaRMMoSaHN), a genome-scale metabolic model of an organism or community that the file does not name: 6 reactions and 2 genes.

- NAD + Lithocholate <-> H+ + NADH + 3-Oxo-5beta-cholanate in the cytosol. 3alpha-Hydroxy-5beta-cholanate:NAD+ oxidoreductase (EC 1.1.1.52), encoded by MAHDIM_05655.
- NAD + Cholate <-> H+ + NADH + (5beta,7alpha,12alpha)-7,12-dihydroxy-3-oxocholan-24-oate in the cytosol. 3,7,12-trioxo-5beta-cholanate dehydrogenase (EC 1.1.1.52), encoded by MAHDIM_05655.
- H+ + NADH + 12-alpha-hydroxy-3 oxochol-4-enoate -> NAD + (5beta,12alpha)-12-hydroxy-3-oxocholan-24-oate in the cytosol. rxn43871_c0 (EC 1.3.1.114), encoded by MAHDIM_01915.
- NAD + Deoxycholate <-> H+ + NADH + (5beta,12alpha)-12-hydroxy-3-oxocholan-24-oate in the cytosol. 3alpha-hydroxycholanate dehydrogenase (NAD+) utilizing DCA, encoded by MAHDIM_05655.
- NAD [cytosol] + Cholate [extracellular space] <-> H+ [cytosol] + NADH [cytosol] + (5beta,7alpha,12alpha)-7,12-dihydroxy-3-oxocholan-24-oate [extracellular space]. 3-alpha hydroxysteroid dehydrogenase, NAD+ dependent (EC 1.1.1.52), encoded by MAHDIM_05655.
- H+ + NADH + 3-oxochol-4-en-24-oate-c0 -> NAD + 3-Oxo-5beta-cholanate in the cytosol. 3-dehydro-bile acid Δ4,6-reductase (EC 1.3.1.114), encoded by MAHDIM_01915.

Genes: MAHDIM_05655, MAHDIM_01915

Subsystem: bile acid 7alpha-dehydroxylation